One carbon pool by folate in an organism or community that the file does not name
Subsystem of Genome-scale metabolic model of Lipomyces starkeyi (LabFisUFV/lista-GEM), a genome-scale metabolic model of an organism or community that the file does not name. It holds 21 reactions and 13 genes.

1. dihydrofolate reductase (r_0345), EC 1.5.1.3
   dihydrofolic acid + H+ + NADPH → NADP(+) + THF  (mitochondrion)
   Genes: ODQ73079.1
   Note: Included by getModelFromHomology

2. methylenetetrahydrofolate dehydrogenase (NADP) (r_0733), EC 1.5.1.5, 3.5.4.9, 6.3.4.3
   5,10-methylenetetrahydrofolate + NADP(+) ⇌ 5,10-methenyl-THF + NADPH  (mitochondrion)
   Genes: ODQ71215.1
   Note: Included by getModelFromHomology

3. methenyltetrahydrifikate cyclohydrolase (r_0724), EC 1.5.1.5, 3.5.4.9, 6.3.4.3
   5,10-methenyl-THF + H2O ⇌ 10-formyl-THF + H+  (mitochondrion)
   Genes: ODQ71215.1
   Note: Included by getModelFromHomology

4. formate-tetrahydrofolate ligase (r_0447), EC 1.5.1.5, 3.5.4.9, 6.3.4.3
   ATP + formate + THF ⇌ 10-formyl-THF + ADP + phosphate  (mitochondrion)
   Genes: ODQ71215.1
   Note: Included by getModelFromHomology

5. dihydrofolate:NADP+ oxidoreductase (y300077), EC 1.5.1.3
   dihydrofolic acid + NADP(+) → H+ + NADPH + THF  (mitochondrion)
   Genes: ODQ73079.1
   Note: Included by getModelFromHomology

6. glycine hydroxymethyltransferase (r_0503), EC 2.1.2.1
   L-serine + THF ⇌ 5,10-methylenetetrahydrofolate + H2O + L-glycine  (mitochondrion)
   Genes: ODQ74139.1
   Note: Included by getModelFromHomology

7. glycine-cleavage complex (lipoamide) (r_0505), EC 1.2.4.2, 1.4.4.2, 1.8.1.4, 2.1.2.10, 2.3.1.61
   dihydrolipoamide + NAD → H+ + lipoamide + NADH  (mitochondrion)
   Genes: (ODQ72966.1 and ODQ76554.1 and ODQ74141.1) or (ODQ72966.1 and ODQ76554.1 and ODQ74141.1) or ODQ74141.1
   Note: Included by getModelFromHomology

8. 5-formethyltetrahydrofolate cyclo-ligase (r_0084), EC 6.3.3.2
   ATP + 5-formyltetrahydrofolic acid → 5,10-methenyl-THF + ADP + phosphate  (cytoplasm)
   Genes: ODQ70327.1
   Note: Identified from homology to Yarrowia lipolytica

9. methenyltetrahydrofolate cyclohydrolase (r_0725), EC 1.5.1.5, 3.5.4.9, 6.3.4.3
   5,10-methenyl-THF + H2O ⇌ 10-formyl-THF + H+  (cytoplasm)
   Genes: ODQ71215.1
   Note: Included by getModelFromHomology

10. phosphoribosylaminoimidazolecarboxamide formyltransferase (r_0912), EC 2.1.2.3, 3.5.4.10
   10-formyl-THF + AICAR ⇌ phosphoribosyl-formamido-carboxamide + THF  (cytoplasm)
   Genes: ODQ73503.1
   Note: Included by getModelFromHomology

11. inosine monophosphate cyclohydrolase (r_0570), EC 2.1.2.3, 3.5.4.10
   phosphoribosyl-formamido-carboxamide ⇌ H2O + IMP  (cytoplasm)
   Genes: ODQ73503.1
   Note: Included by getModelFromHomology

12. formate-tetrahydrofolate ligase (r_0446), EC 1.5.1.5, 3.5.4.9, 6.3.4.3
   ATP + formate + THF → 10-formyl-THF + ADP + phosphate  (cytoplasm)
   Genes: ODQ71215.1
   Note: Included by getModelFromHomology

13. glycinamide ribotide transformylase (r_0499), EC 2.1.2.2
   10-formyl-THF + 5-phospho-ribosyl-glycineamide → 5'-phosphoribosyl-N-formylglycineamide + H+ + THF  (cytoplasm)
   Genes: ODQ73668.1
   Note: Identified from homology to Yarrowia lipolytica

14. glycine hydroxymethyltransferase (r_0502), EC 2.1.2.1
   L-serine + THF ⇌ 5,10-methylenetetrahydrofolate + H2O + L-glycine  (cytoplasm)
   Genes: ODQ74139.1
   Note: Included by getModelFromHomology

15. 5,10-methylenetetrahydrofolate reductase (NADPH) (r_0080), EC 1.5.1.20
   5,10-methylenetetrahydrofolate + 2 H+ + NADPH → 5-methyltetrahydrofolate + NADP(+)  (cytoplasm)
   Genes: ODQ76672.1 or ODQ76750.1 or ODQ76672.1 or ODQ76750.1
   Note: Included by getModelFromHomology

16. methylenetetrahydrofolate dehydrogenase (NADP) (r_0732), EC 1.5.1.5, 3.5.4.9, 6.3.4.3
   5,10-methylenetetrahydrofolate + NADP(+) ⇌ 5,10-methenyl-THF + NADPH  (cytoplasm)
   Genes: ODQ71215.1
   Note: Included by getModelFromHomology

17. empty (y200014), EC 2.1.2.2
   5,10-methenyl-THF + 5-phospho-ribosyl-glycineamide + H2O → 5'-phosphoribosyl-N-formylglycineamide + 2 H+ + THF  (cytoplasm)
   Genes: ODQ73668.1
   Note: Included by getModelFromHomology

18. dihydrofolate:NADP+ oxidoreductase (y300076), EC 1.5.1.3
   dihydrofolic acid + NADP(+) → H+ + NADPH + THF  (cytoplasm)
   Genes: ODQ73079.1
   Note: Included by getModelFromHomology

19. methylenetetrahydrofolate dehydrogenase (NAD) (r_0731), EC 1.5.1.15
   5,10-methylenetetrahydrofolate + NAD → 5,10-methenyl-THF + NADH  (cytoplasm)
   Genes: ODQ71651.1
   Note: Included by getModelFromHomology

20. thymidylate synthase (r_1045), EC 2.1.1.45
   5,10-methylenetetrahydrofolate + dUMP → dihydrofolic acid + dTMP  (cytoplasm)
   Genes: ODQ74626.1 or ODQ74626.1
   Note: Included by getModelFromHomology

21. dihydrofolate reductase (r_0344), EC 1.5.1.3
   dihydrofolic acid + H+ + NADPH → NADP(+) + THF  (cytoplasm)
   Genes: ODQ73079.1
   Note: Included by getModelFromHomology

Genes: ODQ76672.1, ODQ76750.1, ODQ73079.1, ODQ71215.1, ODQ74139.1, ODQ72966.1, ODQ76554.1, ODQ74141.1, ODQ73503.1, ODQ71651.1, ODQ74626.1, ODQ70327.1, ODQ73668.1